One subsystem of Path2Models BMID000000141949, a genome-scale metabolic model of Methanocaldococcus infernus (strain DSM 11812 / JCM 15783 / ME): 3 reactions and 2 genes.
The model assigns no subsystems; reactions are grouped by the KEGG pathway of their KEGG reaction, so a group may be only a fragment of its pathway. Arrows are two-way because the pipeline did not curate directions.

1. butanoyl-CoA:acetyl-CoA C-butanoyltransferase, EC 2.3.1.155, 2.3.1.16, 2.3.1.9
   CoA + 3-oxohexanoyl-CoA <-> acetyl-CoA(4-) + butanoyl-CoA  (intracellular)
   Genes: METIN_RS00285 [Metin_0059]
   KEGG R01177

2. Acetyl-CoA:acetyl-CoA C-acetyltransferase, EC 2.3.1.16, 2.3.1.9
   CoA + acetoacetyl-CoA(4-) <-> 2 acetyl-CoA(4-)  (intracellular)
   Genes: METIN_RS00285 [Metin_0059]
   KEGG R00238

3. Aldehyde:NAD+ oxidoreductase, EC 1.2.1.3, 1.2.1.5
   H2O + aldehyde + NAD(+) <-> 2 H(+) + NADH(2-) + fatty acid anion  (intracellular)
   Genes: MetaCyc_GHL3_497_MONOMER
   KEGG R00538, R00631

Subsystem: Fatty acid degradation